One subsystem of SRR9220399.asm1 (Gibbons-Lab/2021_microbiome_course_data), a genome-scale metabolic model of an organism or community that the file does not name: 31 reactions and 35 genes.
The model file names no subsystems; reactions are grouped by the subsystem or pathway that their identifiers have in BiGG, VMH, KEGG or MetaCyc, so a group may be only a fragment of its pathway.

- 5-amino-1-(5-phospho-D-ribosyl)imidazole-4-carboxylate <-> 5-phosphoribosyl-5-carboxyaminoimidazole in the cytosol. Phosphoribosylaminoimidazole carboxylase (mutase rxn) (EC 5.4.99.18), encoded by k141_26_25.
- Aminoimidazole-riboside + ATP -> ADP + 5-amino-1-(5-phospho-D-ribosyl)imidazole + 3 H+ in the cytosol. Aminoimidazole riboside kinase, encoded by k141_121_87.
- 5-amino-1-(5-phospho-D-ribosyl)imidazole + ATP + Bicarbonate -> 5-phosphoribosyl-5-carboxyaminoimidazole + ADP + H+ + Phosphate in the cytosol. Phosphoribosylaminoimidazole carboxylase (EC 6.3.4.18), encoded by k141_26_24.
- L-Aspartate + Carbamoyl phosphate -> N-Carbamoyl-L-aspartate + H+ + Phosphate in the cytosol. Aspartate carbamoyltransferase (EC 2.1.3.2), encoded by k141_169_99 or k141_90_26 or (k141_90_26 and k141_90_27).
- (S)-Dihydroorotate + H2O <-> N-Carbamoyl-L-aspartate + H+ in the cytosol. Dihydroorotase (EC 3.5.2.3), encoded by k141_183_27 or k141_26_14 or k141_53_78 or k141_90_26.
- ATP + L-Glutamine + H2O + UTP -> ADP + CTP + L-Glutamate + 2 H+ + Phosphate in the cytosol. CTP synthase (glutamine) (EC 6.3.4.2), encoded by k141_240_72.
- (S)-Dihydroorotate + Ubiquinone-8 -> Orotate + Ubiquinol-8 in the cytosol. Dihydoorotic acid dehydrogenase (quinone8), encoded by k141_42_128.
- Orotidine 5'-phosphate + Diphosphate <-> Orotate + 5-Phospho-alpha-D-ribose 1-diphosphate in the cytosol. Orotate phosphoribosyltransferase (EC 2.4.2.10), encoded by k141_118_48.
- L-Glutamine + H2O + 5-Phospho-alpha-D-ribose 1-diphosphate -> L-Glutamate + Diphosphate + 5-Phospho-beta-D-ribosylamine in the cytosol. Glutamine phosphoribosyldiphosphate amidotransferase (EC 2.4.2.14), encoded by k141_186_64.
- ATP + Glycine + 5-Phospho-beta-D-ribosylamine <-> ADP + N1-(5-Phospho-D-ribosyl)glycinamide + H+ + Phosphate in the cytosol. Phosphoribosylglycinamide synthase (EC 6.3.4.13), encoded by k141_231_28.
- 10-Formyltetrahydrofolate + N1-(5-Phospho-D-ribosyl)glycinamide <-> N2-Formyl-N1-(5-phospho-D-ribosyl)glycinamide + H+ + 5,6,7,8-Tetrahydrofolate in the cytosol. Phosphoribosylglycinamide formyltransferase (EC 2.1.2.2), encoded by k141_166_13 or k141_231_28 or k141_275_53.
- ATP + N2-Formyl-N1-(5-phospho-D-ribosyl)glycinamide + L-Glutamine + H2O -> ADP + 2-(Formamido)-N1-(5-phospho-D-ribosyl)acetamidine + L-Glutamate + 2 H+ + Phosphate in the cytosol. Phosphoribosylformylglycinamidine synthase (EC 6.3.5.3), encoded by k141_190_9.
- ATP + 2-(Formamido)-N1-(5-phospho-D-ribosyl)acetamidine -> ADP + 5-amino-1-(5-phospho-D-ribosyl)imidazole + H+ + Phosphate in the cytosol. Phosphoribosylaminoimidazole synthase (EC 6.3.3.1), encoded by k141_166_14 or k141_231_28.
- 10-Formyltetrahydrofolate + 5-Amino-1-(5-Phospho-D-ribosyl)imidazole-4-carboxamide <-> 5-Formamido-1-(5-phospho-D-ribosyl)imidazole-4-carboxamide + 5,6,7,8-Tetrahydrofolate in the cytosol. Phosphoribosylaminoimidazolecarboxamide formyltransferase (EC 2.1.2.3), encoded by k141_231_29.
- H2O + IMP <-> 5-Formamido-1-(5-phospho-D-ribosyl)imidazole-4-carboxamide in the cytosol. IMP cyclohydrolase (EC 2.1.2.3, 3.5.4.10), encoded by k141_231_29.
- ATP + Formate + N1-(5-Phospho-D-ribosyl)glycinamide -> ADP + N2-Formyl-N1-(5-phospho-D-ribosyl)glycinamide + H+ + Phosphate in the cytosol. GAR transformylase-T (EC 2.1.2.-), encoded by k141_166_13 or k141_275_53.
- (S)-Dihydroorotate + Menaquinone 8 -> Menaquinol 8 + Orotate in the cytosol. Dihydroorotic acid (menaquinone-8), encoded by k141_42_128.
- (S)-Dihydroorotate + O2 -> Hydrogen peroxide + Orotate in the cytosol. Dihydoorotic acid dehydrogenase  irreversible (EC 1.3.99.11), encoded by k141_174_49 or k141_42_128.
- H+ + Orotidine 5'-phosphate -> CO2 + UMP in the cytosol. Orotidine-5'-phosphate decarboxylase (EC 4.1.1.23), encoded by k141_118_48 or k141_196_33.
- 5-amino-1-(5-phospho-D-ribosyl)imidazole-4-carboxylate + L-Aspartate + ATP -> (S)-2-[5-Amino-1-(5-phospho-D-ribosyl)imidazole-4-carboxamido]succinate + ADP + H+ + Phosphate in the cytosol. Phosphoribosylaminoimidazolesuccinocarboxamide synthase (EC 6.3.2.6), encoded by k141_166_38.
- (S)-2-[5-Amino-1-(5-phospho-D-ribosyl)imidazole-4-carboxamido]succinate <-> 5-Amino-1-(5-Phospho-D-ribosyl)imidazole-4-carboxamide + Fumarate in the cytosol. Adenylosuccinate lyase (EC 4.3.2.2), encoded by k141_53_10.
- N6-(1,2-Dicarboxyethyl)-AMP <-> AMP + Fumarate in the cytosol. Adenylsuccinate lyase (EC 4.3.2.2), encoded by k141_53_10.
- (S)-Dihydroorotate + Fumarate -> Orotate + Succinate in the cytosol. Fumarate dependent DHORD (EC 1.3.98.1), encoded by k141_42_128.
- ATP + Pseudouridine -> ADP + H+ + Pseudouridine 5 phosphate in the cytosol. Pseudouridine kinase, encoded by k141_174_68.
- Alpha-D-Ribose 5-phosphate + Uracil <-> H2O + Pseudouridine 5 phosphate in the cytosol. YUMP synthetase, encoded by k141_115_96 or k141_169_124 or k141_174_67 or (k141_174_86 and k141_203_105 and k141_39_2).
- L-Aspartate + GTP + IMP -> N6-(1,2-Dicarboxyethyl)-AMP + GDP + 2 H+ + Phosphate in the cytosol. Adenylosuccinate synthase (EC 6.3.4.4), encoded by k141_90_96.
- DATP + GMP <-> DADP + GDP in the cytosol. Guanylate kinase  GMPdATP (EC 2.7.4.8), encoded by k141_118_54.
- GMP + 2 H+ + NADPH -> IMP + NADP+ + Ammonium in the cytosol. GMP reductase (EC 1.7.1.7), encoded by k141_169_168.
- H2O + IMP + NAD+ -> H+ + NADH + Xanthosine 5'-phosphate in the cytosol. IMP dehydrogenase (EC 1.1.1.205), encoded by k141_248_42.
- ATP + Ammonium + Xanthosine 5'-phosphate -> AMP + GMP + 2 H+ + Diphosphate in the cytosol. GMP synthase (EC 6.3.5.2), encoded by k141_248_43.
- ATP + L-Glutamine + H2O + Xanthosine 5'-phosphate -> AMP + L-Glutamate + GMP + 2 H+ + Diphosphate in the cytosol. GMP synthase (EC 6.3.5.2), encoded by k141_248_43.

Genes: k141_53_10, k141_90_96, k141_231_29, k141_26_24, k141_26_25, k141_121_87, k141_169_99, k141_90_26, k141_90_27, k141_240_72, k141_42_128, k141_174_49, k141_183_27, k141_26_14, k141_53_78, k141_166_13, k141_231_28, k141_275_53, k141_118_54, k141_186_64, k141_169_168, k141_248_43, k141_248_42, k141_118_48, k141_196_33, k141_166_14, k141_166_38, k141_190_9, k141_174_68, k141_115_96, k141_169_124, k141_174_67, k141_174_86, k141_203_105, k141_39_2

Subsystem: Purine and Pyrimidine Biosynthesis